O-Antigen nucleotide sugar biosynthesis - Pseudomonas sp. 31-12
KEGG pathway pssz00541
Organism: Pseudomonas sp. 31-12 (Prokaryotes > Bacteria > other Gammaproteobacteria > Pseudomonas)
Projected from a reference pathway through KEGG orthologs, so not all of it need apply to this organism.
Only part of this genome's gene assignments is listed here.
Class: Metabolism > Glycan biosynthesis and metabolism

Reactions:
* UDP-L-Ara4FN => Undecaprenyl phosphate alpha-L-Ara4FN. UDP-L-Ara4FN + di-trans,poly-cis-Undecaprenyl phosphate <=> Undecaprenyl phosphate alpha-L-Ara4FN + UDP (R07661, EC 2.4.2.53). Catalysed by undecaprenyl-phosphate 4-deoxy-4-formamido-L-arabinose transferase: DJ564_16955.
* dTDP-glucose => dTDP-4-oxo-6-deoxy-D-glucose. dTDP-glucose <=> dTDP-4-oxo-6-deoxy-D-glucose + H2O (R06513, EC 4.2.1.46). Catalysed by dTDP-glucose 4,6-dehydratase: rfbB (DJ564_02350), rfbB (DJ564_23480).
* GDP-mannose => GDP-4-dehydro-6-deoxy-D-mannose. GDP-mannose <=> GDP-4-dehydro-6-deoxy-D-mannose + H2O (R00888, EC 4.2.1.47). Catalysed by GDPmannose 4,6-dehydratase: gmd (DJ564_00805).
* N-Acetyl-alpha-D-glucosamine 1-phosphate => UDP-N-acetyl-alpha-D-glucosamine. UTP + N-Acetyl-alpha-D-glucosamine 1-phosphate <=> Diphosphate + UDP-N-acetyl-alpha-D-glucosamine (R00416, EC 2.7.7.23). Catalysed by bifunctional UDP-N-acetylglucosamine pyrophosphorylase / glucosamine-1-phosphate N-acetyltransferase: glmU (DJ564_00950).

Modules complete in this genome:
* Und-P-alpha-L-Ara4N biosynthesis, UDP-Glc => UDP-L-Ara4FN => Und-P-alpha-L-Ara4N (M00761)
